modelXML (gzelixir/AlgorithmMarket), a genome-scale metabolic model of an organism or community that the file does not name: subsystems with one or two reactions

- H+ + 2-Oxobutanoate + Pyruvate => (S)-2-Aceto-2-hydroxybutanoate + CO2 in the cytoplasm. 2-aceto-2-hydroxybutanoate synthase (EC 2.2.1.6), encoded by (A2704 and A2797) or (A2704 and A2770).
Subsystem: Carbohydrate metabolism and Metabolism of cofactors and vitamins and Amino acid metabolism

- N2-Acetyl-L-ornithine + 2-Oxoglutarate <=> L-Glutamate + N-Acetyl-L-glutamate 5-semialdehyde in the cytoplasm. acetylornithine transaminase (EC 2.6.1.11), encoded by A0326.
Subsystem: Amino Acid Metabolisms and

- H+ + ATP + Sulfate => Diphosphate + Adenosine 5'-phosphosulfate in the cytoplasm. sulfate adenylyltransferase (EC 2.7.7.4), encoded by A1344.
- ATP + Adenosine 5'-phosphosulfate => H+ + ADP + 3'-Phosphoadenylyl sulfate in the cytoplasm. adenylyl-sulfate kinase (EC 2.7.1.25), encoded by A1494.
Subsystem: Energy metabolism and Nucleotide metabolism

- N6-(1,2-Dicarboxyethyl)-AMP <=> AMP + Fumarate in the cytoplasm. adenylsuccinate lyase (EC 4.3.2.2), encoded by A2653.
- (S)-2-[5-Amino-1-(5-phospho-D-ribosyl)imidazole-4-carboxamido]succinate <=> Fumarate + 5-Amino-1-(5-Phospho-D-ribosyl)imidazole-4-carboxamide in the cytoplasm. adenylosuccinate lyase (EC 4.3.2.2), encoded by A2653.
Subsystem: Nucleotide metabolism and Amino acid metabolism

- H2O + 5-amino-1-(5-phospho-D-ribosyl)imidazole => Phosphate + 4-Amino-5-hydroxymethyl-2-methylpyrimidine + Glycolaldehyde + 0.5 O2 in the cytoplasm. 4-amino-5-hydroxymethyl-2-methylpyrimidine synthetase (EC 4.1.99.17), encoded by A0831.
Subsystem: Coenzymes and prosthetic groups

- O-Acetyl-L-homoserine + Hydrogen sulfide => Acetate + L-Homocysteine in the cytoplasm. O-acetylhomoserine (thiol)-lyase (EC 2.5.1.47), encoded by A0247 or A0976.
- NAD+ + 3-Phospho-D-glycerate <=> H+ + NADH + 3-Phosphohydroxypyruvate in the cytoplasm. phosphoglycerate dehydrogenase (EC 1.1.1.95), encoded by A1246.
Subsystem: Amino acid metabolism and Energy metabolism

- 5-Amino-1-(5-Phospho-D-ribosyl)imidazole-4-carboxamide + 10-Formyltetrahydrofolate <=> 5-Formamido-1-(5-phospho-D-ribosyl)imidazole-4-carboxamide + 5,6,7,8-Tetrahydrofolate in the cytoplasm. phosphoribosylaminoimidazolecarboxamide formyltransferase (EC 2.1.2.3), encoded by A1691.
Subsystem: Nucleotide metabolism and Metabolism of cofactors and vitamins

- 3 H2O + 2-Amino-4-hydroxy-6-(erythro-1,2,3-trihydroxypropyl)dihydropteridine triphosphate => 2 H+ + 3 Phosphate + 2-Amino-4-hydroxy-6-(D-erythro-1,2,3-trihydroxypropyl)-7,8-dihydropteridine in the cytoplasm. alkaline phosphatase (Dihydroneopterin) (EC 3.1.3.1), encoded by A2352.
Subsystem: Folate Metabolism

- ATP + 2 D-Alanine <=> H+ + Phosphate + ADP + D-Alanyl-D-alanine in the cytoplasm. D-alanine-D-alanine ligase (reversible) (EC 6.3.2.4), encoded by A1584.
Subsystem: Cell wall and Metabolism of other amino acids

- H2O + N-Acetyl-D-muramoyl-L-alanine => L-Alanine + N-Acetyl-D-muramoate in the cytoplasm. N-acetylmuramoyl-L-alanine amidase (EC 3.5.1.28), encoded by A0578 or A0584.
- H+ + UTP + D-Glucose 1-phosphate <=> Diphosphate + UDPglucose in the cytoplasm. UTP-glucose-1-phosphate uridylyltransferase (EC 2.7.7.9), no gene assigned.
Subsystem: Lipid and Cell Wall Metabolism

- 2 H+ + Arsenate + 2 Reduced glutathione => H2O + arsenite + Oxidized glutathione in the cytoplasm. arsenate reductase (glutaredoxin) (EC 1.20.4.1), encoded by A0588.
- (6R)-6-(L-erythro-1,2-Dihydroxypropyl)-5,6,7,8-tetrahydro-4a-hydroypterin => H2O + (6R)-6-(L-erythro-1,2-Dihydroxypropyl)-7,8-dihydro-6H-pterin in the cytoplasm. 4a-hydroxytetrahydrobiopterin dehydratase (EC 4.2.1.96), encoded by A2812.
Subsystem: Other

- H2O + L-Asparagine => L-Aspartate + Ammonium in the cytoplasm. L-asparaginase (EC 3.5.1.1), encoded by A1090 or A0824.
Subsystem: Energy metabolism and Amino acid metabolism and Metabolism of other amino acids

- H+ + L-Aspartate => CO2 + beta-Alanine in the cytoplasm. aspartate 1-decarboxylase (EC 4.1.1.11), encoded by A2530.
Subsystem: Metabolism of other amino acids and Metabolism of cofactors and vitamins

- L-Cysteine + Dethiobiotin + 2 S-Adenosyl-L-methionine <=> 2 H+ + L-Alanine + Biotin + 2 5'-Deoxyadenosine + 2 L-Methionine in the cytoplasm. biotin synthase (ala-L producing) (EC 2.8.1.6), encoded by A0309.
Subsystem: Biotin Biosynthesis

- ATP + dAMP <=> ADP + dADP in the cytoplasm. deoxyadenylate kinase (EC 2.7.4.11), encoded by A1046.
Subsystem: Nucleotides and nucleic acids

- 2-Oxoglutarate + LL-2,6-Diaminoheptanedioate <=> H+ + H2O + L-Glutamate + 2,3,4,5-Tetrahydrodipicolinate in the cytoplasm. LL-diaminopimelate aminotransferase (EC 2.3.1.86), encoded by A1203.
Subsystem: Amino Acid Biosynthesis

- L-Glutamate 5-semialdehyde <=> H+ + H2O + 1-Pyrroline-5-carboxylate in the cytoplasm. L-glutamate 5-semialdehyde dehydratase (spontaneous), no gene assigned.
Subsystem: Proline Biosynthesis

- NADP+ + D-Glucose 6-phosphate <=> H+ + NADPH + 6-phospho-D-glucono-1,5-lactone in the cytoplasm. glucose 6-phosphate dehydrogenase (EC 1.1.1.49), encoded by A1459.
- NADP+ + 6-Phospho-D-gluconate <=> NADPH + CO2 + D-Ribulose 5-phosphate in the cytoplasm. phosphogluconate dehydrogenase (EC 1.1.1.44), encoded by A0221.
Subsystem: Carbohydrate metabolism and Metabolism of other amino acids

- 10-Formyltetrahydrofolate + N1-(5-Phospho-D-ribosyl)glycinamide <=> H+ + 5,6,7,8-Tetrahydrofolate + N2-Formyl-N1-(5-phospho-D-ribosyl)glycinamide in the cytoplasm. phosphoribosylglycinamide formyltransferase (EC 2.1.2.2), encoded by A0007 and A2030.
Subsystem: Nucleotide Metabolism and Metabolism of cofactors and vitamins

- 1,4-alpha-D-Glucan => Glycogen in the cytoplasm. 1,4-alpha-glucan branching enzyme (EC 2.4.1.18), encoded by A1865.
Subsystem: Carbohydrate Metabolism

- 5,6,7,8-Tetrahydrofolate + L-Serine <=> H2O + Glycine + 5,10-Methylenetetrahydrofolate in the cytoplasm. glycine hydroxymethyltransferase (EC 2.1.2.1), encoded by A2430.
Subsystem: Amino acid metabolism and Metabolism of other amino acids and Carbohydrate metabolism and Metabolism of cofactors and vitamins and Energy metabolism

- H+ + ATP + D-Glucose 1-phosphate <=> Diphosphate + ADPglucose in the cytoplasm. glucose-1-phosphate adenylyltransferase (EC 2.7.7.27), encoded by A0095.
Subsystem: Carbohydrate metabolism and

- ATP + L-Glutamate + Ammonium => H+ + Phosphate + ADP + L-Glutamine in the cytoplasm. glutamine synthetase (EC 6.3.1.2), encoded by A1630 or A0246.
Subsystem: Amino Acid Metabolism and Carbohydrate metabolism and Energy metabolism

- H2O + ATP + L-Glutamine + L-Glutamyl-tRNA(Glu) => H+ + Phosphate + ADP + L-Glutamate + L-Glutaminyl-tRNA(Gln) in the cytoplasm. glutaminyl-tRNA synthase (glutamine-hydrolysing) (EC 6.3.5.7), encoded by A1025 and A1565 and A2536.
Subsystem: Aminoacyl-tRNA biosynthesis

- 2 H+ + 2-Oxoglutarate + L-Glutamine + 2 ferredoxin (reduced form, [2Fe-2S] type) => 2 L-Glutamate + 2 ferredoxin (oxidixed form, [2Fe-2S] type in the cytoplasm. glutamate synthase (Ferredoxin) (EC 1.4.7.1), encoded by A2393.
Subsystem: Energy metabolism and Carbohydrate metabolism

- ATP + L-Glutamate + tRNA (Glu) => Diphosphate + AMP + L-Glutamyl-tRNA(Glu) in the cytoplasm. Glutamyl-tRNA synthetase (EC 6.1.1.17), encoded by A1394.
Subsystem: Metabolism of cofactors and vitamins and Aminoacyl-tRNA biosynthesis

- NAD+ + H2 <=> H+ + NADH in the cytoplasm. Bidirectional hydrogenase (nad/nadh) (EC 1.12.1.2), encoded by A0198 and A0200 and A0195 and A0196 and A0197.
- NADP+ + H2 <=> H+ + NADPH in the cytoplasm. Bidirectional Hydrogenase (nadp/nadph) (EC 1.12.1.2), encoded by A0198 and A0200 and A0195 and A0196 and A0197.
Subsystem: Hydrogen Metabolism

- H2O + Protoheme + Farnesyl diphosphate => H+ + Diphosphate + Heme O in the cytoplasm. Heme O synthase (EC 2.5.1.-), encoded by A1160.
- H2O + Heme O => 4 H+ + Heme A in the cytoplasm. Heme A synthase (EC 1.3), encoded by A1161.
Subsystem: Membrane bioenergetics

- NADPH + Mercury (charged +2) <=> H+ + NADP+ + Mercury (uncharged) in the cytoplasm. mercury(II) reductase (EC 1.16.1.1), encoded by A1315 or A1295.
Subsystem: phenylmercury acetate degradation

- NADP+ + Isocitrate <=> NADPH + CO2 + 2-Oxoglutarate in the cytoplasm. isocitrate dehydrogenase (NADP) (EC 1.1.1.42), encoded by A0838.
Subsystem: Metabolism of other amino acids and Energy metabolism

- 8 Isopentenyl diphosphate + Farnesyl diphosphate => 8 Diphosphate + Undecaprenyl diphosphate in the cytoplasm. di-trans,poly-cis-Decaprenyl-diphosphate:isopentenyl-diphosphate undecaprenylcistransferase (EC 2.5.1.31), encoded by A0099.
Subsystem: metabolism of terpenoids and polyketides

- H2O + Acetyl-CoA + 3-Methyl-2-oxobutanoate => H+ + CoA + 3-Carboxy-3-hydroxy-4-methylpentanoate in the cytoplasm. 2-isopropylmalate synthase (EC 2.3.3.13), encoded by A0730 or A1356.
Subsystem: Carbohydrate metabolism and Amino Acid Metabolism

- ATP + beta-Alanine + (R)-Pantoate => H+ + Diphosphate + AMP + (R)-Pantothenate in the cytoplasm. pantothenate synthase (EC 6.3.2.1), encoded by A0343.
Subsystem: Metabolism of cofactors and vitamins and Metabolism of other amino acids

- 2-Oxoglutarate + L-Phenylalanine <=> L-Glutamate + Phenylpyruvate in the cytoplasm. phenylalanine transaminase (EC 2.6.1.1), encoded by A0512 or A2188.
Subsystem: Amino acid metabolism and Biosynthesis of other secondary metabolites

- H2O + 5-Amino-6-(5'-phosphoribitylamino)uracil => Phosphate + 4-(1-D-Ribitylamino)-5-aminouracil in the cytoplasm. pyrimidine phosphatase (EC 3.1.3.-, 3.1.3.104), no gene assigned.
Subsystem: Riboflavin Metabolism

- CoA + Pyruvate + ferrodoxin (oxidized form 4:2) <=> H+ + Acetyl-CoA + CO2 + ferrodoxin (reduced form 4:2) in the cytoplasm. pyruvate synthase (EC 1.2.7.1), encoded by A1443.
Subsystem: Energy Metabolism

- ATP + alpha-D-Ribose 5-phosphate <=> H+ + AMP + 5-Phospho-alpha-D-ribose 1-diphosphate in the cytoplasm. phosphoribosylpyrophosphate synthetase (EC 2.7.6.1), encoded by A2726.
- H+ + ADP + Phosphoenolpyruvate => ATP + Pyruvate in the cytoplasm. pyruvate kinase (EC 2.7.1.40), encoded by A1658.
Subsystem: Carbohydrate metabolism and Nucleotide metabolism

- 2-Succinyl-5-enolpyruvyl-6-hydroxy-3-cyclohexene-1-carboxylate => Pyruvate + 2-Succinyl-6-hydroxy-2,4-cyclohexadiene-1-carboxylate in the cytoplasm. 2-succinyl-6-hydroxy-2,4-cyclohexadiene-1-carboxylate synthase, encoded by A1594.
Subsystem: Quinone Biosynthesis

- 2 H+ + 2 Superoxide => O2 + Hydrogen peroxide in the cytoplasm. superoxide dismutase (EC 1.15.1.1), encoded by A0242.
Subsystem: Unassigned

- Putrescine + S-Adenosylmethioninamine => H+ + Spermidine + 5-Methylthioadenosine in the cytoplasm. spermidine synthase (EC 2.5.1.16), encoded by A2283.
Subsystem: Amino acid metabolism and Metabolism of other amino acids

- dTDPglucose => H2O + dTDP-4-dehydro-6-deoxy-D-glucose in the cytoplasm. dTDPglucose 4,6-dehydratase (EC 4.2.1.46), encoded by A2339.
Subsystem: Biosynthesis of other secondary metabolites

- 2-Oxoglutarate + L-Tyrosine <=> L-Glutamate + 3-(4-Hydroxyphenyl)pyruvate in the cytoplasm. tyrosine transaminase (EC 2.6.1.1), encoded by A0512.
Subsystem: Metabolism of cofactors and vitamins and Amino acid metabolism and Biosynthesis of other secondary metabolites

- ATP + L-Alanine + UDP-N-acetylmuramate => H+ + Phosphate + ADP + UDP-N-acetylmuramoyl-L-alanine in the cytoplasm. UDP-N-acetylmuramoyl-L-alanine synthetase (EC 6.3.2.8), encoded by A0105.
- ATP + D-Glutamate + UDP-N-acetylmuramoyl-L-alanine => H+ + Phosphate + ADP + UDP-N-acetylmuramoyl-L-alanyl-D-glutamate in the cytoplasm. UDP-N-acetylmuramoyl-L-alanyl-D-glutamate synthetase (EC 6.3.2.9), encoded by A0850.
Subsystem: Metabolism of other amino acids and Glycan biosynthesis and metabolism

- 2-Oxoglutarate + L-Valine <=> L-Glutamate + 3-Methyl-2-oxobutanoate in the cytoplasm. valine transaminase (EC 2.6.1.42), encoded by A1863.
Subsystem: Amino acid metabolism and Metabolism of cofactors and vitamins and Biosynthesis of other secondary metabolites

- 2-Oxoglutarate + H+ => Succinic semialdehyde + CO2 in the cytoplasm. 2-oxoglutarate decarboxylase (EC 4.1.1.71), encoded by A2770.
- 2 GTP => cyclic di-3',5'-guanylate + 2 Diphosphate in the cytoplasm. Diguanylate cyclase (EC 2.7.7.65), encoded by A2863.
Subsystem: Exchange

- ATP + (R)-Glycerate <=> 3-Phospho-D-glycerate + ADP + H+ in the cytoplasm. Glycerate kinase (EC 2.7.1.31), encoded by A0028.
Subsystem: Amino acid metabolism and Lipid metabolism and Carbohydrate metabolism

- 2-(β-D-glucosyl)-sn-glycerol-3-phosphate + H2O <=> 2-(β-D-glucosyl)-sn-glycerol + Phosphate in the cytoplasm. glucosylglycerol 3-phosphatase (EC 3.1.3.69), encoded by A2841.
Subsystem: Salt tolerance

- cyclic-GMP + H2O => GMP + H+ in the cytoplasm. 3',5'-cyclic-nucleotide phosphodiesterase (EC 3.1.4.17), encoded by A0636.
Subsystem: Purine metabolism

- 2,3-dimethyl-6-phytyl-1,4-benzoquinol => γ-tocopherol in the cytoplasm. tocopherol cyclase (EC 5.5.1.24), encoded by A0670.
- 2-methyl-6-phytyl-1,4-benzoquinol => δ-tocopherol in the cytoplasm. tocopherol cyclase (EC 5.5.1.24), encoded by A0670.
Subsystem: vitamin E biosynthesis

- sn-Glycerol 3-phosphate [cytoplasm] + plastoquinone-9 (cytoplasmic membrane) [cytoplasmic membrane] => plastoquinol-9 (cytoplasmic membrane) [cytoplasmic membrane] + Dihydroxyacetone phosphate [cytoplasm]. glycerol-3-phosphate dehydrogenase (plastoquinone 9) (EC 1.1.1.94), encoded by A2852.
Subsystem: Glycerophospholipid metabolism

- Undecaprenyl-diphospho-N-acetylmuramoyl-(N-acetylglucosamine)-L-alanyl-D-glutamyl-meso-2,6-diaminopimeloyl-D-alanyl-D-alanine => H+ + L-Alanine + Peptidoglycan biosynthesis + Undecaprenyl diphosphate in the cytoplasm. Peptidoglycan biosynthesis, encoded by A0339 and A0138 and A1608 and A2300 and A0527 and A0816 and A2145.
Subsystem: Peptidoglycan biosynthesis

- ATP + L-Cysteine + 1-deoxy-D-xylulose 5-phosphate + L-Tyrosine => H+ + CO2 + H2O + Diphosphate + AMP + L-Alanine + 4-Hydroxy-benzyl alcohol + 4-Methyl-5-(2-phosphoethyl)-thiazole in the cytoplasm. Thiazole phosphate synthesis, encoded by A1826.
Subsystem: Thiamine metabolism